Cardiolipin Biosynthesis CL(i-12:0/a-15:0/i-15:0/23:0) (SMP0362912)

Organism: Homo sapiens
Category: Metabolite Pathway / Metabolic

Description
Cardiolipin (CL) is an important component of the inner mitochondrial membrane where it constitutes about 20% of the total lipid composition. It is essential for the optimal function of numerous enzymes that are involved in mitochondrial energy metabolism (Wikipedia). Cardiolipin biosynthesis occurs mainly in the mitochondria, but there also exists an alternative synthesis route for CDP-diacylglycerol that takes place in the endoplasmic reticulum. This second route may supplement this pathway. All membrane-localized enzymes are coloured dark green in the image. First, dihydroxyacetone phosphate (or glycerone phosphate) from glycolysis is used by the cytosolic enzyme glycerol-3-phosphate dehydrogenase [NAD(+)] to synthesize sn-glycerol 3-phosphate. Second, the mitochondrial outer membrane enzyme glycerol-3-phosphate acyltransferase esterifies an acyl-group to the sn-1 position of sn-glycerol 3-phosphate to form 1-acyl-sn-glycerol 3-phosphate (lysophosphatidic acid or LPA). Third, the enzyme 1-acyl-sn-glycerol-3-phosphate acyltransferase converts LPA into phosphatidic acid (PA or 1,2-diacyl-sn-glycerol 3-phosphate) by esterifying an acyl-group to the sn-2 position of the glycerol backbone. PA is then transferred to the inner mitochondrial membrane to continue cardiolipin synthesis. Fourth, magnesium-dependent phosphatidate cytidylyltransferase catalyzes the conversion of PA into CDP-diacylglycerol. Fifth, CDP-diacylglycerol--glycerol-3-phosphate 3-phosphatidyltransferase synthesizes phosphatidylglycerophosphate (PGP). Sixth, phosphatidylglycerophosphatase and protein-tyrosine phosphatase dephosphorylates PGP to form phosphatidylglycerol (PG). Last, cardiolipin synthase catalyzes the synthesis of cardiolipin by transferring a phosphatidyl group from a second CDP-diacylglycerol to PG. It requires a divalent metal cation cofactor.

Proteins
Glycerol-3-phosphate dehydrogenase [NAD(+)], cytoplasmic (GPD1, P21695); 1-Acyl-sn-glycerol-3-phosphate acyltransferase epsilon (AGPAT5, Q9NUQ2); Phosphatidate cytidylyltransferase 2 (CDS2, O95674); CDP-diacylglycerol--glycerol-3-phosphate 3-phosphatidyltransferase, mitochondrial (PGS1, Q32NB8); Phosphatidylglycerophosphatase and protein-tyrosine phosphatase 1 (PTPMT1, Q8WUK0); Cardiolipin synthase (CRLS1, Q9UJA2); Glycerol-3-phosphate acyltransferase

Genes in the diagram
GPAM

Metabolites
Anteisopentadecanoyl-CoA; CDP-DG(i-12:0/a-15:0); Coenzyme A; Cytidine monophosphate; Cytidine triphosphate; Dihydroxyacetone phosphate; Glycerol 3-phosphate; Hydrogen Ion; Isododecanoyl-CoA; LysoPA(i-12:0/0:0); NAD; NADH; PA(i-12:0/a-15:0); PG(16:0/16:0); PGP(i-12:0/a-15:0); Phosphate; Pyrophosphate; Water

Reactions among these elements
1. Dihydroxyacetone phosphate + NADH => Glycerol 3-phosphate + NAD; catalyst: Glycerol-3-phosphate dehydrogenase [NAD(+)], cytoplasmic (GPD1)
2. Isododecanoyl-CoA + Glycerol 3-phosphate => Coenzyme A + LysoPA(i-12:0/0:0); catalyst: Glycerol-3-phosphate acyltransferase (GPAM)
3. LysoPA(i-12:0/0:0) + Anteisopentadecanoyl-CoA => PA(i-12:0/a-15:0) + Coenzyme A; catalyst: 1-Acyl-sn-glycerol-3-phosphate acyltransferase epsilon (AGPAT5)
4. Cytidine triphosphate + PA(i-12:0/a-15:0) => Pyrophosphate + CDP-DG(i-12:0/a-15:0); catalyst: Phosphatidate cytidylyltransferase 2 (CDS2)
5. CDP-DG(i-12:0/a-15:0) + Glycerol 3-phosphate => PGP(i-12:0/a-15:0) + Cytidine monophosphate; catalyst: CDP-diacylglycerol--glycerol-3-phosphate 3-phosphatidyltransferase, mitochondrial (PGS1)

References
PMID 16678169, PMID 21173190, PMID 22409430, PMID 16460752, PMID 24549054, PMID 7772607, PMID 14702039, PMID 17974005